One subsystem of blankName (saracardoso/Metabolic_Models), a genome-scale metabolic model of Homo sapiens: 62 reactions and 71 genes.

1. MAR02029, EC 1.14.14.1
   2 H+ + O2 + testosterone → 19-hydroxytestosterone + H2O  (cytosol)
   Genes: CYP3A43 or CYP2D6 or CYP3A5 or CYP2C18 or CYP2E1 or CYP2J2 or CYP19A1 or CYP1B1 or CYP2C9 or CYP2C8 or CYP1A1 or CYP1A2 or CYP4B1 or CYP2U1 or CYP3A4 or CYP3A7 or CYP2C19 or CYP2S1 or CYP4F11 or CYP4Z1 or CYP4F12 or CYP4X1 or CYP4F8 or CYP2B6 or CYP2F1 or CYP2A13 or CYP2A7 or CYP2A6 or CYP3A7-CYP3A51P Closed in the default model.

2. MAR02030, EC 1.14.14.1
   19-hydroxytestosterone + 2 H+ + O2 → 19-oxo-testosterone + 2 H2O  (cytosol)
   Genes: CYP3A43 or CYP2D6 or CYP3A5 or CYP2C18 or CYP2E1 or CYP2J2 or CYP19A1 or CYP1B1 or CYP2C9 or CYP2C8 or CYP1A1 or CYP1A2 or CYP4B1 or CYP2U1 or CYP3A4 or CYP3A7 or CYP2C19 or CYP2S1 or CYP4F11 or CYP4Z1 or CYP4F12 or CYP4X1 or CYP4F8 or CYP2B6 or CYP2F1 or CYP2A13 or CYP2A7 or CYP2A6 or CYP3A7-CYP3A51P Closed in the default model.

3. MAR02031, EC 1.14.14.1
   19-oxo-testosterone + NADPH + O2 → estradiol-17beta + formate + H2O + NADP+  (cytosol)
   Genes: CYP3A43 or CYP2D6 or CYP3A5 or CYP2C18 or CYP2E1 or CYP2J2 or CYP19A1 or CYP1B1 or CYP2C9 or CYP2C8 or CYP1A1 or CYP1A2 or CYP4B1 or CYP2U1 or CYP3A4 or CYP3A7 or CYP2C19 or CYP2S1 or CYP4F11 or CYP4Z1 or CYP4F12 or CYP4X1 or CYP4F8 or CYP2B6 or CYP2F1 or CYP2A13 or CYP2A7 or CYP2A6 or CYP3A7-CYP3A51P Closed in the default model.

4. MAR02042, EC 1.14.14.1
   estradiol-17beta + H+ + NADPH + O2 → 2-hydroxyestradiol-17beta + H2O + NADP+  (cytosol)
   Genes: CYP3A43 or CYP2D6 or CYP3A5 or CYP2C18 or CYP2E1 or CYP2J2 or CYP19A1 or CYP1B1 or CYP2C9 or CYP2C8 or CYP1A1 or CYP1A2 or CYP4B1 or CYP2U1 or CYP3A4 or CYP3A7 or CYP2C19 or CYP2S1 or CYP4F11 or CYP4Z1 or CYP4F12 or CYP4X1 or CYP4F8 or CYP2B6 or CYP2F1 or CYP2A13 or CYP2A7 or CYP2A6
   Evidence: PMID 9380738

5. MAR02044, EC 2.1.1.6
   2-hydroxy-3-methoxy-17beta-estradiol + H+ + SAH ⇌ 2-hydroxyestradiol-17beta + SAM  (cytosol)
   Genes: COMT or LRRC51 or TOMT
   Evidence: PMID 9380738, 11559542, 9380738, 11559542, 11559542, 9380738, 9380738, 11559542

6. MAR02045, EC 2.1.1.6
   2-hydroxyestradiol-17beta + SAM ⇌ 2-methoxyestradiol-17beta + H+ + SAH  (cytosol)
   Genes: COMT or LRRC51 or TOMT
   Evidence: PMID 11559542

7. MAR02099, EC 1.11.1.7, 1.11.1.8, 1.11.2.2
   17beta-estradiol-2,3-semiquinone + 2 H2O ⇌ 2-hydroxyestradiol-17beta + H+ + H2O2  (cytosol)
   Genes: MPO or TPO or PRDX6 or EPX or LPO

8. MAR02046, EC 1.14.13.67
   estradiol-17beta + H+ + NADPH + O2 → 4-hydroxy-17beta-estradiol + H2O + NADP+  (cytosol)
   Genes: CYP3A4
   Evidence: PMID 1449532, 9380738, 9380738, 1449532, 1449532, 9380738, 9380738, 1449532

9. MAR02048, EC 2.1.1.6
   4-hydroxy-17beta-estradiol + SAM ⇌ 4-methoxy-17beta-estradiol + H+ + SAH  (cytosol)
   Genes: COMT or LRRC51 or TOMT
   Evidence: PMID 9380738, 11559542, 11559542, 11559542, 11559542, 9380738, 9380738, 9380738

10. MAR02088, EC 1.11.1.7, 1.11.1.8, 1.11.2.2
   17beta-estradiol-3,4-semiquinone + 2 H2O ⇌ 4-hydroxy-17beta-estradiol + H2O2  (cytosol)
   Genes: MPO or TPO or PRDX6 or EPX or LPO

11. MAR02032, EC 1.14.14.1
   4-androstene-3,17-dione + 2 H+ + O2 → 19-hydroxyandrostenedione + H2O  (cytosol)
   Genes: CYP3A43 or CYP2D6 or CYP3A5 or CYP2C18 or CYP2E1 or CYP2J2 or CYP19A1 or CYP1B1 or CYP2C9 or CYP2C8 or CYP1A1 or CYP1A2 or CYP4B1 or CYP2U1 or CYP3A4 or CYP3A7 or CYP2C19 or CYP2S1 or CYP4F11 or CYP4Z1 or CYP4F12 or CYP4X1 or CYP4F8 or CYP2B6 or CYP2F1 or CYP2A13 or CYP2A7 or CYP2A6 or CYP3A7-CYP3A51P Closed in the default model.

12. MAR02033, EC 1.14.14.1
   19-hydroxyandrostenedione + 2 H+ + O2 → 19-oxoandrostenedione + 2 H2O  (cytosol)
   Genes: CYP3A43 or CYP2D6 or CYP3A5 or CYP2C18 or CYP2E1 or CYP2J2 or CYP19A1 or CYP1B1 or CYP2C9 or CYP2C8 or CYP1A1 or CYP1A2 or CYP4B1 or CYP2U1 or CYP3A4 or CYP3A7 or CYP2C19 or CYP2S1 or CYP4F11 or CYP4Z1 or CYP4F12 or CYP4X1 or CYP4F8 or CYP2B6 or CYP2F1 or CYP2A13 or CYP2A7 or CYP2A6 or CYP3A7-CYP3A51P Closed in the default model.

13. MAR02034, EC 1.14.14.1
   19-oxoandrostenedione + NADPH + O2 → estrone + formate + H2O + NADP+  (cytosol)
   Genes: CYP3A43 or CYP2D6 or CYP3A5 or CYP2C18 or CYP2E1 or CYP2J2 or CYP19A1 or CYP1B1 or CYP2C9 or CYP2C8 or CYP1A1 or CYP1A2 or CYP4B1 or CYP2U1 or CYP3A4 or CYP3A7 or CYP2C19 or CYP2S1 or CYP4F11 or CYP4Z1 or CYP4F12 or CYP4X1 or CYP4F8 or CYP2B6 or CYP2F1 or CYP2A13 or CYP2A7 or CYP2A6 or CYP3A7-CYP3A51P Closed in the default model.

14. MAR02036, EC 1.1.1.62
   estrone + H+ + NADPH → estradiol-17beta + NADP+  (cytosol)
   Genes: HSD17B6 or HSD17B2 or HSD17B1 or HSD17B7 or HSD17B12 or HSD17B11 or HSD17B8
   Evidence: PMID 19027824 Closed in the default model.

15. MAR02037, EC 2.8.2.4
   estrone + PAPS → estrone 3-sulfate + H+ + PAP  (cytosol)
   Genes: SULT1E1 or SULT1A1 or SULT1A3 Closed in the default model.

16. MAR02038, EC 3.1.6.1, 3.1.6.2
   estrone 3-sulfate + H2O → estrone + H+ + sulfate  (cytosol)
   Genes: ARSD or STS or ARSL

17. MAR02049, EC 1.14.13.67
   estrone + H+ + NADPH + O2 → 4-hydroxyestrone + H2O + NADP+  (cytosol)
   Genes: CYP3A4
   Evidence: PMID 9380738, 1449532, 9380738, 9380738, 9380738, 1449532, 1449532, 1449532

18. MAR02052, EC 2.1.1.6
   4-hydroxyestrone + SAM ⇌ 4-methoxyestrone + H+ + SAH  (cytosol)
   Genes: COMT or LRRC51 or TOMT
   Evidence: PMID 9380738, 11559542, 11559542, 11559542, 9380738, 11559542, 9380738, 9380738

19. MAR02076, EC 1.11.1.7, 1.11.1.8, 1.11.2.2
   4-hydroxyestrone + H+ + H2O2 ⇌ estrone-3,4-semiquinone + 2 H2O  (cytosol)
   Genes: MPO or TPO or PRDX6 or EPX or LPO

20. MAR02079
   estrone-3,4-semiquinone + O2 → estrone-3,4-quinone + H+ + O2-  (cytosol)
   Evidence: PMID 9380738, 9380738, 9380738

21. MAR02083, EC 2.5.1.18
   4-hydroxyestrone-2-S-glutathione ⇌ estrone-3,4-quinone + GSH  (cytosol)
   Genes: MGST1 or GSTO2 or GSTP1 or MGST2 or GSTT2 or GSTZ1 or GSTT2B or GSTM1 or GSTM5 or GSTM3 or MGST3 or GSTO1 or HPGDS or GSTM4 or GSTA4 or GSTA3 or GSTA5 or GSTK1 or GSTM2 or GSTA1 or GSTA2
   Evidence: PMID 9380738, 12119004, 12119004, 12119004, 9380738, 12119004, 9380738, 9380738

22. MAR02068, EC 2.5.1.18
   2-hydroxyestrone-1-S-glutathione ⇌ estrone-2,3-quinone + GSH  (cytosol)
   Genes: MGST1 or GSTO2 or GSTP1 or MGST2 or GSTT2 or GSTZ1 or GSTT2B or GSTM1 or GSTM5 or GSTM3 or MGST3 or GSTO1 or HPGDS or GSTM4 or GSTA4 or GSTA3 or GSTA5 or GSTK1 or GSTM2 or GSTA1 or GSTA2
   Evidence: PMID 9380738, 12119004, 12119004, 12119004, 12119004, 9380738, 9380738, 9380738

23. MAR02072, EC 2.5.1.18
   2-hydroxyestrone-4-S-glutathione ⇌ estrone-2,3-quinone + GSH  (cytosol)
   Genes: MGST1 or GSTO2 or GSTP1 or MGST2 or GSTT2 or GSTZ1 or GSTT2B or GSTM1 or GSTM5 or GSTM3 or MGST3 or GSTO1 or HPGDS or GSTM4 or GSTA4 or GSTA3 or GSTA5 or GSTK1 or GSTM2 or GSTA1 or GSTA2
   Evidence: PMID 9380738

24. MAR02095, EC 2.5.1.18
   17beta-estradiol-3,4-quinone + GSH ⇌ 4-hydroxy-17beta-estradiol-2-S-glutathione  (cytosol)
   Genes: MGST1 or GSTO2 or GSTP1 or MGST2 or GSTT2 or GSTZ1 or GSTT2B or GSTM1 or GSTM5 or GSTM3 or MGST3 or GSTO1 or HPGDS or GSTM4 or GSTA4 or GSTA3 or GSTA5 or GSTK1 or GSTM2 or GSTA1 or GSTA2
   Evidence: PMID 12119004, 9380738, 9380738, 12119004, 9380738, 12119004, 9380738, 12119004

25. MAR02106, EC 2.5.1.18
   17beta-estradiol-2,3-quinone + GSH ⇌ 2-hydroxy-17beta-estradiol-4-S-glutathione  (cytosol)
   Genes: MGST1 or GSTO2 or GSTP1 or MGST2 or GSTT2 or GSTZ1 or GSTT2B or GSTM1 or GSTM5 or GSTM3 or MGST3 or GSTO1 or HPGDS or GSTM4 or GSTA4 or GSTA3 or GSTA5 or GSTK1 or GSTM2 or GSTA1 or GSTA2
   Evidence: PMID 9705753

26. MAR02110, EC 2.5.1.18
   17beta-estradiol-2,3-quinone + GSH ⇌ 2-hydroxy-17beta-estradiol-1-S-glutathione  (cytosol)
   Genes: MGST1 or GSTO2 or GSTP1 or MGST2 or GSTT2 or GSTZ1 or GSTT2B or GSTM1 or GSTM5 or GSTM3 or MGST3 or GSTO1 or HPGDS or GSTM4 or GSTA4 or GSTA3 or GSTA5 or GSTK1 or GSTM2 or GSTA1 or GSTA2
   Evidence: PMID 9380738

27. MAR02053, EC 1.14.14.1
   estrone + H+ + NADPH + O2 → 16alpha-hydroxyestrone + H2O + NADP+  (cytosol)
   Genes: CYP3A43 or CYP2D6 or CYP3A5 or CYP2C18 or CYP2E1 or CYP2J2 or CYP19A1 or CYP1B1 or CYP2C9 or CYP2C8 or CYP1A1 or CYP1A2 or CYP4B1 or CYP2U1 or CYP3A4 or CYP3A7 or CYP2C19 or CYP2S1 or CYP4F11 or CYP4Z1 or CYP4F12 or CYP4X1 or CYP4F8 or CYP2B6 or CYP2F1 or CYP2A13 or CYP2A7 or CYP2A6
   Evidence: PMID 12038704, 10337002

28. MAR02055, EC 1.14.13.67
   estrone + H+ + NADPH + O2 → 2-hydroxyestrone + H2O + NADP+  (cytosol)
   Genes: CYP3A4
   Evidence: PMID 9380738, 1449532, 9380738, 1449532, 9380738, 1449532, 9380738, 1449532

29. MAR02058, EC 2.1.1.6
   2-hydroxyestrone + SAM ⇌ 2-methoxyestrone + H+ + SAH  (cytosol)
   Genes: COMT or LRRC51 or TOMT
   Evidence: PMID 11559542, 9380738, 11559542, 9380738, 9380738, 11559542, 11559542, 9380738

30. MAR02060, EC 2.1.1.6
   2-hydroxy-3-methoxyestrone + H+ + SAH ⇌ 2-hydroxyestrone + SAM  (cytosol)
   Genes: COMT or LRRC51 or TOMT
   Evidence: PMID 9380738, 9380738, 11559542, 11559542, 9380738, 9380738, 11559542, 11559542

31. MAR02061, EC 1.11.1.7, 1.11.1.8, 1.11.2.2
   2-hydroxyestrone + H+ + H2O2 ⇌ estrone-2,3-semiquinone + 2 H2O  (cytosol)
   Genes: MPO or TPO or PRDX6 or EPX or LPO

32. MAR02064
   estrone-2,3-semiquinone + O2 → estrone-2,3-quinone + H+ + O2-  (cytosol)
   Evidence: PMID 9380738, 9380738, 9380738

33. MAR02043, EC 1.14.14.1
   estradiol-17beta + H+ + NADPH + O2 → 2-hydroxyestradiol-17beta + H2O + NADP+  (endoplasmic reticulum)
   Genes: CYP3A43 or CYP2D6 or CYP3A5 or CYP2C18 or CYP2E1 or CYP2J2 or CYP19A1 or CYP1B1 or CYP2C9 or CYP2C8 or CYP1A1 or CYP1A2 or CYP4B1 or CYP2U1 or CYP3A4 or CYP3A7 or CYP2C19 or CYP2S1 or CYP4F11 or CYP4Z1 or CYP4F12 or CYP4X1 or CYP4F8 or CYP2B6 or CYP2F1 or CYP2A13 or CYP2A7 or CYP2A6
   Evidence: PMID 9380738

34. MAR02047, EC 1.14.13.67
   estradiol-17beta + H+ + NADPH + O2 → 4-hydroxy-17beta-estradiol + H2O + NADP+  (endoplasmic reticulum)
   Genes: CYP3A4
   Evidence: PMID 1449532, 9380738, 9380738, 1449532, 1449532, 9380738, 9380738, 1449532 Closed in the default model.

35. MAR02051, EC 1.14.13.67
   estrone + H+ + NADPH + O2 → 4-hydroxyestrone + H2O + NADP+  (endoplasmic reticulum)
   Genes: CYP3A4
   Evidence: PMID 9380738, 1449532, 9380738, 9380738, 9380738, 1449532, 1449532, 1449532

36. MAR02078, EC 1.11.1.7, 1.11.1.8, 1.11.2.2
   4-hydroxyestrone + H+ + H2O2 ⇌ estrone-3,4-semiquinone + 2 H2O  (endoplasmic reticulum)
   Genes: MPO or TPO or PRDX6 or EPX or LPO

37. MAR02054, EC 1.14.14.1
   estrone + H+ + NADPH + O2 → 16alpha-hydroxyestrone + H2O + NADP+  (endoplasmic reticulum)
   Genes: CYP3A43 or CYP2D6 or CYP3A5 or CYP2C18 or CYP2E1 or CYP2J2 or CYP19A1 or CYP1B1 or CYP2C9 or CYP2C8 or CYP1A1 or CYP1A2 or CYP4B1 or CYP2U1 or CYP3A4 or CYP3A7 or CYP2C19 or CYP2S1 or CYP4F11 or CYP4Z1 or CYP4F12 or CYP4X1 or CYP4F8 or CYP2B6 or CYP2F1 or CYP2A13 or CYP2A7 or CYP2A6
   Evidence: PMID 12038704, 10337002

38. MAR02057, EC 1.14.13.67
   estrone + H+ + NADPH + O2 → 2-hydroxyestrone + H2O + NADP+  (endoplasmic reticulum)
   Genes: CYP3A4
   Evidence: PMID 9380738, 1449532, 9380738, 1449532, 9380738, 1449532, 9380738, 1449532

39. MAR02059, EC 2.1.1.6
   2-hydroxyestrone + SAM ⇌ 2-methoxyestrone + H+ + SAH  (endoplasmic reticulum)
   Genes: COMT or LRRC51 or TOMT
   Evidence: PMID 11559542, 9380738, 11559542, 9380738, 9380738, 11559542, 11559542, 9380738

40. MAR02063, EC 1.11.1.7, 1.11.1.8, 1.11.2.2
   2-hydroxyestrone + H+ + H2O2 ⇌ estrone-2,3-semiquinone + 2 H2O  (endoplasmic reticulum)
   Genes: MPO or TPO or PRDX6 or EPX or LPO

41. MAR02069, EC 2.5.1.18
   2-hydroxyestrone-1-S-glutathione ⇌ estrone-2,3-quinone + GSH  (mitochondria)
   Genes: MGST1 or GSTO2 or GSTP1 or MGST2 or GSTT2 or GSTZ1 or GSTT2B or GSTM1 or GSTM5 or GSTM3 or MGST3 or GSTO1 or HPGDS or GSTM4 or GSTA4 or GSTA3 or GSTA5 or GSTK1 or GSTM2 or GSTA1 or GSTA2
   Evidence: PMID 9380738, 12119004, 12119004, 12119004, 12119004, 9380738, 9380738, 9380738

42. MAR02073, EC 2.5.1.18
   2-hydroxyestrone-4-S-glutathione ⇌ estrone-2,3-quinone + GSH  (mitochondria)
   Genes: MGST1 or GSTO2 or GSTP1 or MGST2 or GSTT2 or GSTZ1 or GSTT2B or GSTM1 or GSTM5 or GSTM3 or MGST3 or GSTO1 or HPGDS or GSTM4 or GSTA4 or GSTA3 or GSTA5 or GSTK1 or GSTM2 or GSTA1 or GSTA2
   Evidence: PMID 9380738

43. MAR02084, EC 2.5.1.18
   4-hydroxyestrone-2-S-glutathione ⇌ estrone-3,4-quinone + GSH  (mitochondria)
   Genes: MGST1 or GSTO2 or GSTP1 or MGST2 or GSTT2 or GSTZ1 or GSTT2B or GSTM1 or GSTM5 or GSTM3 or MGST3 or GSTO1 or HPGDS or GSTM4 or GSTA4 or GSTA3 or GSTA5 or GSTK1 or GSTM2 or GSTA1 or GSTA2
   Evidence: PMID 9380738, 12119004, 12119004, 12119004, 9380738, 12119004, 9380738, 9380738

44. MAR02096, EC 2.5.1.18
   17beta-estradiol-3,4-quinone + GSH ⇌ 4-hydroxy-17beta-estradiol-2-S-glutathione  (mitochondria)
   Genes: MGST1 or GSTO2 or GSTP1 or MGST2 or GSTT2 or GSTZ1 or GSTT2B or GSTM1 or GSTM5 or GSTM3 or MGST3 or GSTO1 or HPGDS or GSTM4 or GSTA4 or GSTA3 or GSTA5 or GSTK1 or GSTM2 or GSTA1 or GSTA2
   Evidence: PMID 12119004, 9380738, 9380738, 12119004, 9380738, 12119004, 9380738, 12119004

45. MAR02107, EC 2.5.1.18
   17beta-estradiol-2,3-quinone + GSH ⇌ 2-hydroxy-17beta-estradiol-4-S-glutathione  (mitochondria)
   Genes: MGST1 or GSTO2 or GSTP1 or MGST2 or GSTT2 or GSTZ1 or GSTT2B or GSTM1 or GSTM5 or GSTM3 or MGST3 or GSTO1 or HPGDS or GSTM4 or GSTA4 or GSTA3 or GSTA5 or GSTK1 or GSTM2 or GSTA1 or GSTA2
   Evidence: PMID 9705753

46. MAR02111, EC 2.5.1.18
   17beta-estradiol-2,3-quinone + GSH ⇌ 2-hydroxy-17beta-estradiol-1-S-glutathione  (mitochondria)
   Genes: MGST1 or GSTO2 or GSTP1 or MGST2 or GSTT2 or GSTZ1 or GSTT2B or GSTM1 or GSTM5 or GSTM3 or MGST3 or GSTO1 or HPGDS or GSTM4 or GSTA4 or GSTA3 or GSTA5 or GSTK1 or GSTM2 or GSTA1 or GSTA2
   Evidence: PMID 9380738

47. MAR02070, EC 2.5.1.18
   2-hydroxyestrone-1-S-glutathione ⇌ estrone-2,3-quinone + GSH  (endoplasmic reticulum)
   Genes: MGST1 or GSTO2 or GSTP1 or MGST2 or GSTT2 or GSTZ1 or GSTT2B or GSTM1 or GSTM5 or GSTM3 or MGST3 or GSTO1 or HPGDS or GSTM4 or GSTA4 or GSTA3 or GSTA5 or GSTK1 or GSTM2 or GSTA1 or GSTA2
   Evidence: PMID 9380738, 12119004, 12119004, 12119004, 12119004, 9380738, 9380738, 9380738

48. MAR02074, EC 2.5.1.18
   2-hydroxyestrone-4-S-glutathione ⇌ estrone-2,3-quinone + GSH  (endoplasmic reticulum)
   Genes: MGST1 or GSTO2 or GSTP1 or MGST2 or GSTT2 or GSTZ1 or GSTT2B or GSTM1 or GSTM5 or GSTM3 or MGST3 or GSTO1 or HPGDS or GSTM4 or GSTA4 or GSTA3 or GSTA5 or GSTK1 or GSTM2 or GSTA1 or GSTA2
   Evidence: PMID 9380738

49. MAR02085, EC 2.5.1.18
   4-hydroxyestrone-2-S-glutathione ⇌ estrone-3,4-quinone + GSH  (endoplasmic reticulum)
   Genes: MGST1 or GSTO2 or GSTP1 or MGST2 or GSTT2 or GSTZ1 or GSTT2B or GSTM1 or GSTM5 or GSTM3 or MGST3 or GSTO1 or HPGDS or GSTM4 or GSTA4 or GSTA3 or GSTA5 or GSTK1 or GSTM2 or GSTA1 or GSTA2
   Evidence: PMID 9380738, 12119004, 12119004, 12119004, 9380738, 12119004, 9380738, 9380738

50. MAR02097, EC 2.5.1.18
   17beta-estradiol-3,4-quinone + GSH ⇌ 4-hydroxy-17beta-estradiol-2-S-glutathione  (endoplasmic reticulum)
   Genes: MGST1 or GSTO2 or GSTP1 or MGST2 or GSTT2 or GSTZ1 or GSTT2B or GSTM1 or GSTM5 or GSTM3 or MGST3 or GSTO1 or HPGDS or GSTM4 or GSTA4 or GSTA3 or GSTA5 or GSTK1 or GSTM2 or GSTA1 or GSTA2
   Evidence: PMID 12119004, 9380738, 9380738, 12119004, 9380738, 12119004, 9380738, 12119004

51. MAR02108, EC 2.5.1.18
   17beta-estradiol-2,3-quinone + GSH ⇌ 2-hydroxy-17beta-estradiol-4-S-glutathione  (endoplasmic reticulum)
   Genes: MGST1 or GSTO2 or GSTP1 or MGST2 or GSTT2 or GSTZ1 or GSTT2B or GSTM1 or GSTM5 or GSTM3 or MGST3 or GSTO1 or HPGDS or GSTM4 or GSTA4 or GSTA3 or GSTA5 or GSTK1 or GSTM2 or GSTA1 or GSTA2
   Evidence: PMID 9705753

52. MAR02112, EC 2.5.1.18
   17beta-estradiol-2,3-quinone + GSH ⇌ 2-hydroxy-17beta-estradiol-1-S-glutathione  (endoplasmic reticulum)
   Genes: MGST1 or GSTO2 or GSTP1 or MGST2 or GSTT2 or GSTZ1 or GSTT2B or GSTM1 or GSTM5 or GSTM3 or MGST3 or GSTO1 or HPGDS or GSTM4 or GSTA4 or GSTA3 or GSTA5 or GSTK1 or GSTM2 or GSTA1 or GSTA2
   Evidence: PMID 9380738

53. MAR02071, EC 2.5.1.18
   2-hydroxyestrone-1-S-glutathione ⇌ estrone-2,3-quinone + GSH  (peroxisome)
   Genes: MGST1 or GSTO2 or GSTP1 or MGST2 or GSTT2 or GSTZ1 or GSTT2B or GSTM1 or GSTM5 or GSTM3 or MGST3 or GSTO1 or HPGDS or GSTM4 or GSTA4 or GSTA3 or GSTA5 or GSTK1 or GSTM2 or GSTA1 or GSTA2
   Evidence: PMID 9380738, 12119004, 12119004, 12119004, 12119004, 9380738, 9380738, 9380738

54. MAR02075, EC 2.5.1.18
   2-hydroxyestrone-4-S-glutathione ⇌ estrone-2,3-quinone + GSH  (peroxisome)
   Genes: MGST1 or GSTO2 or GSTP1 or MGST2 or GSTT2 or GSTZ1 or GSTT2B or GSTM1 or GSTM5 or GSTM3 or MGST3 or GSTO1 or HPGDS or GSTM4 or GSTA4 or GSTA3 or GSTA5 or GSTK1 or GSTM2 or GSTA1 or GSTA2
   Evidence: PMID 9380738

55. MAR02086, EC 2.5.1.18
   4-hydroxyestrone-2-S-glutathione ⇌ estrone-3,4-quinone + GSH  (peroxisome)
   Genes: MGST1 or GSTO2 or GSTP1 or MGST2 or GSTT2 or GSTZ1 or GSTT2B or GSTM1 or GSTM5 or GSTM3 or MGST3 or GSTO1 or HPGDS or GSTM4 or GSTA4 or GSTA3 or GSTA5 or GSTK1 or GSTM2 or GSTA1 or GSTA2
   Evidence: PMID 9380738, 12119004, 12119004, 12119004, 9380738, 12119004, 9380738, 9380738

56. MAR02098, EC 2.5.1.18
   17beta-estradiol-3,4-quinone + GSH ⇌ 4-hydroxy-17beta-estradiol-2-S-glutathione  (peroxisome)
   Genes: MGST1 or GSTO2 or GSTP1 or MGST2 or GSTT2 or GSTZ1 or GSTT2B or GSTM1 or GSTM5 or GSTM3 or MGST3 or GSTO1 or HPGDS or GSTM4 or GSTA4 or GSTA3 or GSTA5 or GSTK1 or GSTM2 or GSTA1 or GSTA2
   Evidence: PMID 12119004, 9380738, 9380738, 12119004, 9380738, 12119004, 9380738, 12119004

57. MAR02109, EC 2.5.1.18
   17beta-estradiol-2,3-quinone + GSH ⇌ 2-hydroxy-17beta-estradiol-4-S-glutathione  (peroxisome)
   Genes: MGST1 or GSTO2 or GSTP1 or MGST2 or GSTT2 or GSTZ1 or GSTT2B or GSTM1 or GSTM5 or GSTM3 or MGST3 or GSTO1 or HPGDS or GSTM4 or GSTA4 or GSTA3 or GSTA5 or GSTK1 or GSTM2 or GSTA1 or GSTA2
   Evidence: PMID 9705753

58. MAR02113, EC 2.5.1.18
   17beta-estradiol-2,3-quinone + GSH ⇌ 2-hydroxy-17beta-estradiol-1-S-glutathione  (peroxisome)
   Genes: MGST1 or GSTO2 or GSTP1 or MGST2 or GSTT2 or GSTZ1 or GSTT2B or GSTM1 or GSTM5 or GSTM3 or MGST3 or GSTO1 or HPGDS or GSTM4 or GSTA4 or GSTA3 or GSTA5 or GSTK1 or GSTM2 or GSTA1 or GSTA2
   Evidence: PMID 9380738

59. MAR02089, EC 1.11.1.7, 1.11.1.8, 1.11.2.2
   17beta-estradiol-3,4-semiquinone + 2 H2O → 4-hydroxy-17beta-estradiol + H2O2  (lysosome)
   Genes: MPO or TPO or PRDX6 or EPX or LPO Closed in the default model.

60. MAR02091
   17beta-estradiol-3,4-semiquinone + O2 → 17beta-estradiol-3,4-quinone + O2-  (cytosol)
   Evidence: PMID 9380738, 9380738, 9380738

61. MAR02100, EC 1.11.1.7, 1.11.1.8, 1.11.2.2
   17beta-estradiol-2,3-semiquinone + 2 H2O ⇌ 2-hydroxyestradiol-17beta + H+ + H2O2  (lysosome)
   Genes: MPO or TPO or PRDX6 or EPX or LPO

62. MAR02102
   17beta-estradiol-2,3-semiquinone + O2 → 17beta-estradiol-2,3-quinone + H+ + O2-  (cytosol)
   Evidence: PMID 9380738, 9380738, 9380738

Subsystem: Estrogen metabolism